One subsystem of AGORA2 Staphylococcus epidermidis VCU028, a genome-scale metabolic model of Staphylococcus epidermidis VCU028, version 2.01: 177 reactions and 138 genes (part 2 of 2).

reaction | equation | compartment | EC | gene rule | PMID
Glycyl-L-phenylalanine transport via ABC system | ATP [cytosol] + Glycylphenylalanine [extracellular space] + Water [cytosol] -> ADP [cytosol] + Glycylphenylalanine [cytosol] + proton [cytosol] + hydrogenphosphate [cytosol] | several | - | SEVCU028_RS10750 or SEVCU028_RS10760 or SEVCU028_RS10755 or SEVCU028_RS00110 or SEVCU028_RS10745 | -
Glycyl-L-proline transport via ABC system | ATP [cytosol] + Glycylproline [extracellular space] + Water [cytosol] -> ADP [cytosol] + Glycylproline [cytosol] + proton [cytosol] + hydrogenphosphate [cytosol] | several | - | SEVCU028_RS10750 or SEVCU028_RS10760 or SEVCU028_RS10755 or SEVCU028_RS00110 or SEVCU028_RS10745 | -
Glycyl-L-tyrosine transport via ABC system | ATP [cytosol] + Glycyl-L-tyrosine [extracellular space] + Water [cytosol] -> ADP [cytosol] + Glycyl-L-tyrosine [cytosol] + proton [cytosol] + hydrogenphosphate [cytosol] | several | - | SEVCU028_RS10750 or SEVCU028_RS10760 or SEVCU028_RS10755 or SEVCU028_RS00110 or SEVCU028_RS10745 | -
Glycine Reversible Transport via Proton Symport | Glycine [extracellular space] + proton [extracellular space] <-> Glycine [cytosol] + proton [cytosol] | several | - | 904317.3.114_7.peg or 904317.3.1405_7.peg or 904317.3.392_7.peg | -
H2O Transport via Diffusion | Water [extracellular space] <-> Water [cytosol] | several | - | - | -
Heme transport via ABC system | ATP [cytosol] + Water [cytosol] + Protoheme [extracellular space] -> ADP [cytosol] + proton [cytosol] + Protoheme [cytosol] + hydrogenphosphate [cytosol] | several | 3.6.3.41 | SEVCU028_RS07775 and SEVCU028_RS07780 and SEVCU028_RS07770 | -
Mercury (Hg+2) ABC transporter | ATP [cytosol] + Water [cytosol] + Hg2+ [cytosol] -> ADP [cytosol] + proton [cytosol] + Hg2+ [extracellular space] + hydrogenphosphate [cytosol] | several | - | SEVCU028_RS01365 | -
Transport of L-Histidine by Y+ Transporter | L-histidine [cytosol] <-> L-histidine [extracellular space] | several | - | 904317.3.2043_16.peg | -
Hydroxymethylpyrimidine transport via ABC | 4-Amino-5-hydroxymethyl-2-methylpyrimidine [extracellular space] + ATP [cytosol] + Water [cytosol] -> 4-Amino-5-hydroxymethyl-2-methylpyrimidine [cytosol] + ADP [cytosol] + proton [cytosol] + hydrogenphosphate [cytosol] | several | - | 904317.3.1834_29.peg or 904317.3.1835_28.peg | -
L-isoleucine reversible transport via proton symport | proton [extracellular space] + L-isoleucine [extracellular space] <-> proton [cytosol] + L-isoleucine [cytosol] | several | - | SEVCU028_RS00510 or SEVCU028_RS02040 or SEVCU028_RS00165 | -
Transport of L-Isoleucine  via Sodium Symport | L-isoleucine [extracellular space] + Sodium [extracellular space] -> L-isoleucine [cytosol] + Sodium [cytosol] | several | - | 904317.3.2235_27.peg or 904317.3.2306_27.peg | -
Indole-3-pyruvate decarboxylase | proton + Indolepyruvate <-> Carbon dioxide + indol-3-ylacetaldehyde | cytosol | 4.1.1.43, 4.1.1.74 | SEVCU028_RS04730 | -
Inosine Transport in via Proton Symport, Reversible | proton [extracellular space] + Inosine [extracellular space] <-> proton [cytosol] + Inosine [cytosol] | several | - | SEVCU028_RS03535 | -
Lactose transport via PEP:Pyr PTS | Lactose [extracellular space] + Phosphoenolpyruvate [cytosol] -> Lactose 6-phosphate [cytosol] + Pyruvate [cytosol] | several | 2.8.3.1 | SEVCU028_RS07700 or SEVCU028_RS07695 or SEVCU028_RS07700 | -
L-leucine reversible transport via proton symport | proton [extracellular space] + L-leucine [extracellular space] <-> proton [cytosol] + L-leucine [cytosol] | several | - | SEVCU028_RS00510 or SEVCU028_RS02040 or SEVCU028_RS00165 | -
Transport of L-Leucine via Sodium Symport | L-leucine [extracellular space] + Sodium [extracellular space] -> L-leucine [cytosol] + Sodium [cytosol] | several | - | 904317.3.2235_27.peg or 904317.3.2306_27.peg | -
L-Lactate Reversible Transport via Proton Symport | proton [extracellular space] + L-lactate [extracellular space] <-> proton [cytosol] + L-lactate [cytosol] | several | - | SEVCU028_RS01695 or WP_002469194.1 | -
na1[c]/malate symporter | L-malate [extracellular space] + Sodium [extracellular space] <-> L-malate [cytosol] + Sodium [cytosol] | several | - | SEVCU028_RS00325 | -
L-malate reversible transport via proton symport | proton [extracellular space] + L-malate [extracellular space] <-> proton [cytosol] + L-malate [cytosol] | several | - | SEVCU028_RS00325 | -
maltose transport via ABC system | ATP [cytosol] + Water [cytosol] + Maltose [extracellular space] -> ADP [cytosol] + proton [cytosol] + Maltose [cytosol] + hydrogenphosphate [cytosol] | several | 3.6.3.19 | - | -
maltose transport via PEP:Pyr PTS | Maltose [extracellular space] + Phosphoenolpyruvate [cytosol] -> Maltose 6-phosphate [cytosol] + Pyruvate [cytosol] | several | - | unknown gene and SEVCU028_RS02505 and unknown genes | -
Mannose-6-phosphate transport via phosphate antiport | D-Mannose 6-phosphate [extracellular space] + 2 hydrogenphosphate [cytosol] -> D-Mannose 6-phosphate [cytosol] + 2 hydrogenphosphate [extracellular space] | several | - | SEVCU028_RS01230 | -
mannose transport via ABC transporter | ATP [cytosol] + Water [cytosol] + D-Mannose [extracellular space] -> ADP [cytosol] + proton [cytosol] + D-Mannose [cytosol] + hydrogenphosphate [cytosol] | several | - | - | -
D-mannose transport via PEP:Pyr PTS | D-Mannose [extracellular space] + Phosphoenolpyruvate [cytosol] -> D-Mannose 6-phosphate [cytosol] + Pyruvate [cytosol] | several | - | SEVCU028_RS04665 and SEVCU028_RS04665 and SEVCU028_RS02505 and SEVCU028_RS04665 and unknown gene | -
L-methionyl-L-alanine transport via ABC system | ATP [cytosol] + Water [cytosol] + L-methionyl-L-alanine [extracellular space] -> ADP [cytosol] + proton [cytosol] + L-methionyl-L-alanine [cytosol] + hydrogenphosphate [cytosol] | several | - | SEVCU028_RS10750 or SEVCU028_RS10760 or SEVCU028_RS10755 or SEVCU028_RS00110 or SEVCU028_RS10745 | -
D-methionine transport via ABC system | ATP [cytosol] + Water [cytosol] + D-Methionine [extracellular space] -> ADP [cytosol] + proton [cytosol] + D-Methionine [cytosol] + hydrogenphosphate [cytosol] | several | - | (SEVCU028_RS08465 or SEVCU028_RS02720) and unknown gene and (SEVCU028_RS02715 or WP_001829383.1 or SEVCU028_RS08470 or WP_002468872.1) | -
L-methionine S-oxide transport via ABC system | ATP [cytosol] + Water [cytosol] + L-Methionine Sulfoxide [extracellular space] -> ADP [cytosol] + proton [cytosol] + L-Methionine Sulfoxide [cytosol] + hydrogenphosphate [cytosol] | several | - | unknown gene and (SEVCU028_RS08470 or WP_002468872.1 or WP_001829383.1 or SEVCU028_RS02715) and (SEVCU028_RS08465 or SEVCU028_RS02720) | -
L-methionine R-oxide transport via ABC system | ATP [cytosol] + Water [cytosol] + L-methionine-R-sulfoxide [extracellular space] -> ADP [cytosol] + proton [cytosol] + L-methionine-R-sulfoxide [cytosol] + hydrogenphosphate [cytosol] | several | - | (SEVCU028_RS02720 or SEVCU028_RS08465) and unknown gene and (SEVCU028_RS02715 or WP_002468872.1 or SEVCU028_RS08470 or WP_001829383.1) | -
L-methionine transport via ABC system | ATP [cytosol] + Water [cytosol] + L-methionine [extracellular space] -> ADP [cytosol] + proton [cytosol] + L-methionine [cytosol] + hydrogenphosphate [cytosol] | several | - | 904317.3.1785_25.peg or 904317.3.585_25.peg or 904317.3.586_24.peg or 904317.3.587_23.peg | -
L-methionine reversible transport via proton symport | proton [extracellular space] + L-methionine [extracellular space] <-> proton [cytosol] + L-methionine [cytosol] | several | - | 904317.3.2034.peg | -
Menaquinone Secretion/ Uptake (Menaquinone 8) | Menaquinone 8 [cytosol] <-> Menaquinone 8 [extracellular space] | several | - | - | -
mannitol transport via PEP:Pyr PTS | D-Mannitol [extracellular space] + Phosphoenolpyruvate [cytosol] -> D-Mannitol 1-phosphate [cytosol] + Pyruvate [cytosol] | several | - | SEVCU028_RS02505 and unknown genes | -
manganese transport via ABC system | ATP [cytosol] + Water [cytosol] + Mn2+ [extracellular space] -> ADP [cytosol] + proton [cytosol] + Mn2+ [cytosol] + hydrogenphosphate [cytosol] | several | 3.6.3.35 | unknown gene and SEVCU028_RS02115 and SEVCU028_RS02120 and SEVCU028_RS02110 | -
manganese transport in via proton symport | proton [extracellular space] + Mn2+ [extracellular space] -> proton [cytosol] + Mn2+ [cytosol] | several | - | SEVCU028_RS02610 | -
Menaquinone 7 secretion | Menaquinone 7 [cytosol] -> Menaquinone 7 [extracellular space] | several | - | - | -
Nicotinic acid transport by proton symport reversible | proton [cytosol] + Nicotinate [cytosol] <-> proton [extracellular space] + Nicotinate [extracellular space] | several | - | - | -
sodium transport out via proton antiport | proton [extracellular space] + Sodium [cytosol] -> proton [cytosol] + Sodium [extracellular space] | several | - | SEVCU028_RS04205 or (SEVCU028_RS02125 or SEVCU028_RS01045) or ((SEVCU028_RS01375 or WP_002469200.1) and (SEVCU028_RS01045 or SEVCU028_RS02125)) | -
Neoprontosil transport via proton symport | proton [extracellular space] + Neoprontosil [extracellular space] <-> proton [cytosol] + Neoprontosil [cytosol] | several | - | - | -
Transport of Ammonium ion | Ammonium [extracellular space] <-> Ammonium [cytosol] | several | 3.2.1.18 | - | -
nitrate transport in via nitrite antiport | Nitrite [cytosol] + Nitrate [extracellular space] -> Nitrite [extracellular space] + Nitrate [cytosol] | several | - | 904317.3.1973_9.peg | -
O2 transport in via diffusion | O2 [extracellular space] -> O2 [cytosol] | several | - | - | -
Olsalazine transport via proton symport | proton [extracellular space] + Olsalazine [extracellular space] <-> proton [cytosol] + Olsalazine [cytosol] | several | - | - | -
Oxalate secretion by diffusion | oxalate(2-) [cytosol] -> oxalate(2-) [extracellular space] | several | - | - | -
Lead (Pb+2) ABC transporter | ATP [cytosol] + Water [cytosol] + Lead [cytosol] -> ADP [cytosol] + proton [cytosol] + Lead [extracellular space] + hydrogenphosphate [cytosol] | several | - | SEVCU028_RS01365 | -
pimelate transport via diffusion, reversible | Pimelate [extracellular space] <-> Pimelate [cytosol] | several | - | - | -
phosphate transport via ABC system | ATP [cytosol] + Water [cytosol] + hydrogenphosphate [extracellular space] -> ADP [cytosol] + proton [cytosol] + 2 hydrogenphosphate [cytosol] | several | 3.6.3.27 | SEVCU028_RS00600 and SEVCU028_RS00595 and SEVCU028_RS00610 and SEVCU028_RS00605 | -
Transport of Orthophosphate | proton [extracellular space] + hydrogenphosphate [extracellular space] <-> proton [cytosol] + hydrogenphosphate [cytosol] | several | 3.2.1.18 | SEVCU028_RS01995 | -
Pantothenate sodium symporter | Sodium [extracellular space] + (R)-Pantothenate [extracellular space] -> Sodium [cytosol] + (R)-Pantothenate [cytosol] | several | - | 904317.3.1574_1.peg | -
Diphosphate export via proton symport | proton [cytosol] + Diphosphate [cytosol] -> proton [extracellular space] + Diphosphate [extracellular space] | several | - | SEVCU028_RS01995 | -
Prontosil transport via proton symport | proton [extracellular space] + Prontosil [extracellular space] <-> proton [cytosol] + Prontosil [cytosol] | several | - | - | -
proline transporter | Sodium [extracellular space] + L-proline [extracellular space] <-> Sodium [cytosol] + L-proline [cytosol] | several | - | SEVCU028_RS03690 | -
Putrescine-ABC transport | ATP [cytosol] + Water [cytosol] + Putrescine [extracellular space] -> ADP [cytosol] + proton [cytosol] + hydrogenphosphate [cytosol] + Putrescine [cytosol] | several | 3.6.3.31 | unknown genes and SEVCU028_RS02595 and SEVCU028_RS02585 and SEVCU028_RS02580 and SEVCU028_RS02590 and unknown gene | -
Pyridoxal transport via ECF transporter | ATP [cytosol] + Water [cytosol] + Pyridoxal [extracellular space] -> ADP [cytosol] + proton [cytosol] + hydrogenphosphate [cytosol] + Pyridoxal [cytosol] | several | - | - | -
riboflavin transport in via proton symport reversible | proton [extracellular space] + Riboflavin [extracellular space] <-> proton [cytosol] + Riboflavin [cytosol] | several | - | SEVCU028_RS10430 | -
salicin transport via PEP:Pyr PTS | Phosphoenolpyruvate [cytosol] + Salicin [extracellular space] -> Pyruvate [cytosol] + Salicin 6-phosphate [cytosol] | several | - | SEVCU028_RS02505 and unknown genes | -
Sulfanilamide transport via proton symport | proton [extracellular space] + Sulfanilamide [extracellular space] <-> proton [cytosol] + Sulfanilamide [cytosol] | several | - | - | -
D sorbitol transport via PEPPyr PTS | Phosphoenolpyruvate [cytosol] + D-glucitol [extracellular space] -> Pyruvate [cytosol] + D-Sorbitol 6-phosphate [cytosol] | several | - | SEVCU028_RS02505 and unknown genes | -
L-serine reversible transport via proton symport | proton [extracellular space] + L-serine [extracellular space] <-> proton [cytosol] + L-serine [cytosol] | several | - | WP_001830761.1 or EQW00_RS02040 or SEVCU028_RS09505 or SEVCU028_RS10835 or SEVCU028_RS04490 | -
Siroheme transport via ABC system | ATP [cytosol] + Water [cytosol] + Siroheme [extracellular space] -> ADP [cytosol] + proton [cytosol] + hydrogenphosphate [cytosol] + Siroheme [cytosol] | several | - | - | -
sulfate transport in via proton symport | proton [extracellular space] + sulfate [extracellular space] <-> proton [cytosol] + sulfate [cytosol] | several | - | - | -
spermidine transport via ABC system | ATP [cytosol] + Water [cytosol] + Spermidine [extracellular space] -> ADP [cytosol] + proton [cytosol] + hydrogenphosphate [cytosol] + Spermidine [cytosol] | several | 3.6.3.31 | SEVCU028_RS02580 and SEVCU028_RS02590 and unknown genes and SEVCU028_RS02595 and SEVCU028_RS02585 and unknown gene | -
Sulfasalazine transport via proton symport | proton [extracellular space] + Sulfasalazine [extracellular space] <-> proton [cytosol] + Sulfasalazine [cytosol] | several | - | - | -
succinate transport via proton symport | proton [extracellular space] + Succinate [extracellular space] <-> proton [cytosol] + Succinate [cytosol] | several | - | - | -
sucrose transport via PEP:Pyr PTS | Phosphoenolpyruvate [cytosol] + Sucrose [extracellular space] -> Pyruvate [cytosol] + Sucrose 6-phosphate [cytosol] | several | 2.7.1.69 | SEVCU028_RS01755 and unknown gene and SEVCU028_RS01755 and SEVCU028_RS02505 | -
Sulfapyridine transport via proton symport | proton [extracellular space] + Sulfapyridine [extracellular space] <-> proton [cytosol] + Sulfapyridine [cytosol] | several | - | - | -
1 2 4-Triaminobenzene transport via proton symport | proton [extracellular space] + 1,2,4-Triaminobenzene [extracellular space] <-> proton [cytosol] + 1,2,4-Triaminobenzene [cytosol] | several | - | - | -
Thymidine Transport in via Proton Symport Reversible | proton [extracellular space] + Thymidine [extracellular space] <-> proton [cytosol] + Thymidine [cytosol] | several | - | SEVCU028_RS03535 | -
thiamine transport via ABC system | ATP [cytosol] + Water [cytosol] + Thiamin [extracellular space] -> ADP [cytosol] + proton [cytosol] + hydrogenphosphate [cytosol] + Thiamin [cytosol] | several | - | 904317.3.2273_23.peg | -
Thiamine Transport in via Proton Antiport | proton [cytosol] + Thiamin [extracellular space] <-> proton [extracellular space] + Thiamin [cytosol] | several | - | SEVCU028_RS11165 | -
L-threonine reversible transport via proton symport | proton [extracellular space] + L-threonine [extracellular space] <-> proton [cytosol] + L-threonine [cytosol] | several | - | - | -
trehalose transport via PEP:Pyr PTS | Phosphoenolpyruvate [cytosol] + Trehalose [extracellular space] -> Pyruvate [cytosol] + alpha,alpha-Trehalose 6-phosphate [cytosol] | several | 2.7.1.69 | SEVCU028_RS02505 and unknown genes | -
uracil transport in via proton symport | proton [extracellular space] + uracil [extracellular space] -> proton [cytosol] + uracil [cytosol] | several | - | SEVCU028_RS11165 or (EQW00_RS08245 or SEVCU028_RS06805) | -
Urea Transport via Facilitate Diffusion | Urea [extracellular space] <-> Urea [cytosol] | several | - | SEVCU028_RS04865 | -
Uridine Transport in via Proton Symport Reversible | proton [extracellular space] + Uridine [extracellular space] <-> proton [cytosol] + Uridine [cytosol] | several | - | SEVCU028_RS03535 | -
L-valine reversible transport via proton symport | proton [extracellular space] + L-valine [extracellular space] <-> proton [cytosol] + L-valine [cytosol] | several | - | SEVCU028_RS00510 or SEVCU028_RS02040 or SEVCU028_RS00165 | -
L-Valine Transport in via Sodium Symport | Sodium [extracellular space] + L-valine [extracellular space] -> Sodium [cytosol] + L-valine [cytosol] | several | - | 904317.3.2235_27.peg or 904317.3.2306_27.peg | -
xanthine transport in via proton symport | proton [extracellular space] + Xanthine [extracellular space] -> proton [cytosol] + Xanthine [cytosol] | several | - | 904317.3.1758.peg | -
zinc transport via ABC system | ATP [cytosol] + Water [cytosol] + Zinc [extracellular space] -> ADP [cytosol] + proton [cytosol] + hydrogenphosphate [cytosol] + Zinc [cytosol] | several | 3.6.3.5 | SEVCU028_RS10120 and (SEVCU028_RS04190 or SEVCU028_RS00065) and SEVCU028_RS10125 | -
Major Facilitator (Mfs) Tcdb:2.A.18.6.3 | L-glutamate [extracellular space] + Sodium [extracellular space] -> L-glutamate [cytosol] + Sodium [cytosol] | several | - | gltS or SEVCU028_RS01595 | -
Y+Lat2 Utilized Transport | L-arginine [extracellular space] + Ornithine [cytosol] <-> L-arginine [cytosol] + Ornithine [extracellular space] | several | - | 904317.3.1358.peg or 904317.3.2296.peg | -
Major Facilitator(MFS) TCDB:2.A.1.14.6 | Chloride [extracellular space] <-> Chloride [cytosol] | several | - | - | -
Copper transport via ABC system | ATP [cytosol] + Cu2+ [extracellular space] + Water [cytosol] -> ADP [cytosol] + Cu2+ [cytosol] + proton [cytosol] + hydrogenphosphate [cytosol] | several | 3.6.3.4 | SEVCU028_RS01365 or SEVCU028_RS03965 or WP_002469213.1 | -
Copper export via ATPase | ATP [cytosol] + Cu2+ [cytosol] + Water [cytosol] -> ADP [cytosol] + Cu2+ [extracellular space] + proton [cytosol] + hydrogenphosphate [cytosol] | several | 3.6.3, 3.6.3.4 | WP_002469213.1 or SEVCU028_RS01365 or SEVCU028_RS03965 | -
Folate Transport by ABCa11 | ATP [cytosol] + Folate [cytosol] + Water [cytosol] -> ADP [cytosol] + Folate [extracellular space] + proton [cytosol] + hydrogenphosphate [cytosol] | several | - | 904317.3.759_26.peg or 904317.3.760_27.peg or 904317.3.761_27.peg | -
Folate transport via ECF transporter | ATP [cytosol] + Folate [extracellular space] + Water [cytosol] -> ADP [cytosol] + Folate [cytosol] + proton [cytosol] + hydrogenphosphate [cytosol] | several | - | - | -
potassium transport via uniport reversible (facilitated diffusion) | potassium [extracellular space] <-> potassium [cytosol] | several | - | - | -
potassium proton antiporter irreversible | proton [extracellular space] + potassium [cytosol] -> proton [cytosol] + potassium [extracellular space] | several | - | SEVCU028_RS02525 | -
ammonium transport out via K+ antiport | potassium [cytosol] + Ammonium [extracellular space] -> potassium [extracellular space] + Ammonium [cytosol] | several | - | SEVCU028_RS05055 | -
magnesium transport via ABC system | ATP [cytosol] + Water [cytosol] + magnesium [extracellular space] -> ADP [cytosol] + proton [cytosol] + magnesium [cytosol] + hydrogenphosphate [cytosol] | several | 3.6.3.2 | - | -
magnesium transport in/out via permease (no H+) | magnesium [cytosol] <-> magnesium [extracellular space] | several | - | WP_001829287.1 or (SEVCU028_RS01750 or SEVCU028_RS01605) | -
D-ribose transport out via ABC system | ATP [cytosol] + Water [cytosol] + D-ribose [cytosol] -> ADP [cytosol] + proton [cytosol] + hydrogenphosphate [cytosol] + D-ribose [extracellular space] | several | - | unknown genes and SEVCU028_RS04115 | -
D-ribose transport via ABC system | ATP [cytosol] + Water [cytosol] + D-ribose [extracellular space] -> ADP [cytosol] + proton [cytosol] + hydrogenphosphate [cytosol] + D-ribose [cytosol] | several | 3.6.3.17 | unknown genes and SEVCU028_RS04115) or SEVCU028_RS04110 | -

Subsystem: Transport, extracellular